AGORA2 Lactobacillus casei UW4: genome-scale metabolic model of Lactobacillus casei UW4 (version 2.01)
AGORA2 reconstructs the metabolism of human-associated microbes: drafts from KBase/ModelSEED refined with the DEMETER pipeline (Heinken et al. 2023, PMID 36658342).

The model has 1385 reactions, 1328 metabolites and 977 genes. Metabolites by compartment: cytoplasm 1152, extracellular 176.
Reactions are grouped by the subsystem they have in other AGORA2 strains.

Subsystems (reactions, genes):
- Exchange/demand reaction: 191, 126
- Transport, extracellular: 173, 139
- Glycerophospholipid metabolism: 130, 48
- Fatty acid synthesis: 77, 4
- Nucleotide interconversion: 66, 54
- Cell wall biosynthesis: 51, 38
- Glycolysis/gluconeogenesis: 36, 55
- Xenobiotics metabolism: 29, 28
- Pyruvate metabolism: 23, 41
- Pyrimidine synthesis: 22, 18
- Ubiquinone and other terpenoid-quinone biosynthesis: 21, 4
- Pentose phosphate pathway: 21, 33
- Folate metabolism: 19, 16
- Starch and sucrose metabolism: 19, 21
- Peptide metabolism: 18, 2
- Fructose and mannose metabolism: 17, 32
- Methionine and cysteine metabolism: 16, 28
- Aminosugar metabolism: 16, 21
- Histidine metabolism: 16, 21
- Valine, leucine, and isoleucine metabolism: 15, 9
- Flavonoid, isoflavonoid, and polyphenol metabolism: 15, 15
- Glycine, serine, alanine, and threonine metabolism: 15, 19
- Purine catabolism: 14, 17
- Vitamin B12 metabolism: 14, 5
- Pentose and glucuronate interconversions: 13, 16
- Miscellaneous: 13, 18
- NAD metabolism: 13, 16
- Arginine and proline metabolism: 12, 15
- Purine synthesis: 11, 14
- Galactose metabolism: 11, 17
- Lysine metabolism: 10, 13
- CoA synthesis: 10, 10
- Thiamine metabolism: 10, 17
- Alanine and aspartate metabolism: 10, 12
- Respiration: 10, 18
- Beta-alanine metabolism: 9, 13
- Propanoate metabolism: 9, 18
- Plant polysaccharide degradation: 9, 15
- Tryptophan metabolism: 9, 11
- Fatty acid oxidation: 9, 7
- Phenylalanine metabolism: 9, 9
- Glyoxylate and dicarboxylate metabolism: 9, 9
- Pyrimidine catabolism: 8, 10
- Terpenoid backbone biosynthesis: 8, 7
- Sulfur metabolism: 7, 11
- Glutathione metabolism: 7, 7
- Citric acid cycle: 7, 12
- Glutamate metabolism: 7, 8
- Sphingolipid metabolism: 6, 4
- Squalene and cholesterol synthesis: 6, 10
- Heme synthesis: 6, 1
- Tyrosine metabolism: 5, 18
- Vitamin B6 metabolism: 5, 9
- N-glycan degradation: 5, 3
- O-glycan degradation: 5, 2
- Nucleotide salvage pathway: 4, 7
- Urea cycle: 4, 5
- Drug metabolism: 4, 2
- Cholesterol metabolism: 4, 5
- Vitamin B2 metabolism: 4, 6
- Inositol phosphate metabolism: 4, 4
- Vitamin A metabolism: 4, 6
- Butanoate metabolism: 3, 5
- Biotin metabolism: 3, 6
- Nucleotide sugar metabolism: 3, 6
- Tetrahydrobiopterin metabolism: 3, 2
- Selenoamino acid metabolism: 3, 7
- Others: 3, 6
- Benzoate degradation: 2, 3
- Tropane, piperidine and pyridine alkaloid biosynthesis: 2, 2
- Atrazine degradation: 2, 2
- Bile acid metabolism: 2, 1
- tRNA Charging: 2, 1
- Lipopolysaccharide biosynthesis: 2, 4
- Bile acid synthesis: 2, 5
- Histone phosphorylation: 2, 5
- Limonene and pinene degradation: 2, 2
- Unassigned: 2, 7
- ROS detoxification: 2, 4
- Toluene degradation: 1, 1
- Heparan sulfate degradation: 1, 2
- Ascorbate and aldarate metabolism: 1, 2
- Geraniol degradation: 1, 2
- Glycosphingolipid metabolism: 1, 1
- Arachidonic acid metabolism: 1, 1
- Aminobenzoate degradation: 1, 1
- C5-branched dibasic acid metabolism: 1, 2
- Cyanoamino acid metabolism: 1, 2
- Oxidative phosphorylation: 1, 4
- Lipoate metabolism: 1, 1
- Carbon fixation in photosynthetic organisms: 1, 2
- Transport: 1, 0
- CoA catabolism: 1, 1
- Reactions with no subsystem: 1, 0